AGORA2 Bacteroides vulgatus CL09T03C04: Valine, leucine, and isoleucine metabolism
Organism: Bacteroides vulgatus CL09T03C04
26 reactions and 21 genes.

1. (R)-2,3-Dihydroxy-3-methylpentanoate:NADP+ oxidoreductase, EC 1.1.1.86
   (R)-2,3-Dihydroxy-3-methylpentanoate + Nicotinamide adenine dinucleotide phosphate <=> (R)-3-Hydroxy-3-methyl-2-oxopentanoate + proton + Nicotinamide adenine dinucleotide phosphate - reduced  (cytosol)
   Genes: (WP_005847241.1 or HMPREF1058_RS16835) or (WP_005847241.1 or HMPREF1058_RS16835)

2. (S)-2-Aceto-2-hydroxybutanoate isomerase, EC 1.1.1.86, 5.4.99.3
   (S)-2-Aceto-2-hydroxybutanoate <=> (R)-3-Hydroxy-3-methyl-2-oxopentanoate  (cytosol)
   Genes: (WP_005847241.1 or HMPREF1058_RS16835) or (WP_005847241.1 or HMPREF1058_RS16835)

3. (2S)-alpha-Leucine 2,3-aminomutase
   L-leucine <=> (3R)-beta-Leucine  (cytosol)
   Genes: HMPREF1058_RS16255

4. dihydroxy-acid dehydratase (2,3-dihydroxy-3-methylbutanoate), EC 4.2.1.9
   (R)-2,3-Dihydroxy-3-methylbutanoate => 3-methyl-2-oxobutanoate + Water  (cytosol)
   Genes: HMPREF1058_RS16815 or WP_005847233.1

5. 3-methyl-2-oxobutanoate synthase, EC 2.3.3.13, 4.1.3.12
   3-Carboxy-3-hydroxy-4-methylpentanoate + Coenzyme A + proton <=> 3-methyl-2-oxobutanoate + Acetyl-CoA + Water  (cytosol)
   Genes: WP_005840837.1 or HMPREF1058_RS14545 or WP_005840844.1

6. Valine Transaminase, EC 2.6.1.42, 2.6.1.6
   2-Oxoglutarate + L-valine <=> 3-methyl-2-oxobutanoate + L-glutamate  (cytosol)
   Genes: HMPREF1058_RS02220

7. Isoleucine Transaminase, EC 2.6.1.42
   2-Oxoglutarate + L-isoleucine <=> 3-methyl-2-oxopentanoate + L-glutamate  (cytosol)
   Genes: HMPREF1058_RS02220

8. 2-oxoisovalerate dehydrogenase (acylating; 3-methyl-2-oxopentanoate), EC 1.2.1.25
   3-methyl-2-oxopentanoate + Coenzyme A + Nicotinamide adenine dinucleotide => 2-methylbutanoyl-CoA(4-) + Carbon dioxide + Nicotinamide adenine dinucleotide - reduced  (cytosol)

9. Leucine Transaminase, EC 2.6.1.42, 2.6.1.6, 2.6.1.67
   2-Oxoglutarate + L-leucine <=> 4-methyl-2-oxopentanoate + L-glutamate  (cytosol)
   Genes: HMPREF1058_RS02220

10. 2-oxoisovalerate dehydrogenase (acylating; 4-methyl-2-oxopentaoate), EC 1.2.1.25
   4-methyl-2-oxopentanoate + Coenzyme A + Nicotinamide adenine dinucleotide <=> Carbon dioxide + Isovaleryl-CoA + Nicotinamide adenine dinucleotide - reduced  (cytosol)

11. Dihydroxy-acid dehydratase (2,3-dihydroxy-3-methylpentanoate), EC 4.2.1.9
   (R)-2,3-Dihydroxy-3-methylpentanoate => 3-methyl-2-oxopentanoate + Water  (cytosol)
   Genes: HMPREF1058_RS16815 or WP_005847233.1

12. (2R,3S)-3-methylmalate:NAD+ oxidoreductase
   D-erythro-3-Methylmalate + Nicotinamide adenine dinucleotide => 2-Oxobutanoate + Carbon dioxide + Nicotinamide adenine dinucleotide - reduced  (cytosol)
   Genes: HMPREF1058_RS14565 or WP_005840846.1

13. (S)-2-Aceto-2-hydroxybutanoate pyruvate-lyase (carboxylating), EC 2.2.1.6
   2-Oxobutanoate + Hydroxy ethyl Thiamin diphosphate <=> (S)-2-Aceto-2-hydroxybutanoate + Thiamine diphosphate  (cytosol)
   Genes: (WP_005847237.1 or HMPREF1058_RS16825) and HMPREF1058_RS16820

14. pyruvatethiamin diphosphate acetaldehydetransferase, EC 2.2.1.6
   proton + Pyruvate + Thiamine diphosphate => Carbon dioxide + Hydroxy ethyl Thiamin diphosphate  (cytosol)
   Genes: HMPREF1058_RS16820 and (HMPREF1058_RS16825 or WP_005847237.1)

15. 2-Acetolactate pyruvate-lyase (carboxylating), EC 2.2.1.6
   (S)-2-Acetolactate + Thiamine diphosphate <=> Hydroxy ethyl Thiamin diphosphate + Pyruvate  (cytosol)
   Genes: (WP_005847237.1 or HMPREF1058_RS16825) and HMPREF1058_RS16820

16. 3-isopropylmalate dehydrogenase (EC 1.1.1.85)
   3-Carboxy-2-hydroxy-4-methylpentanoate + Nicotinamide adenine dinucleotide <=> 3-Carboxy-4-methyl-2-oxopentanoate + proton + Nicotinamide adenine dinucleotide - reduced  (cytosol)
   Genes: (WP_005840846.1 or HMPREF1058_RS14565) or (WP_005840846.1 or HMPREF1058_RS14565)

17. 2-Oxo-4-methyl-3-carboxypentanoate decarboxylation, EC 1.1.1.85
   3-Carboxy-4-methyl-2-oxopentanoate + proton => 4-methyl-2-oxopentanoate + Carbon dioxide  (cytosol)
   Genes: HMPREF1058_RS14565 or WP_005840846.1

18. 3-isopropylmalate dehydratase, EC 4.2.1.33
   3-Carboxy-2-hydroxy-4-methylpentanoate <=> 2-Isopropylmaleate + Water  (cytosol)
   Genes: (WP_005848913.1 or HMPREF1058_RS14555) or (WP_005840840.1 or HMPREF1058_RS14550) or ((HMPREF1058_RS14550 or WP_005840840.1) and (WP_005848913.1 or HMPREF1058_RS14555))

19. 2-isopropylmalate hydratase, EC 4.2.1.33
   2-Isopropylmaleate + Water <=> 3-Carboxy-3-hydroxy-4-methylpentanoate  (cytosol)
   Genes: (HMPREF1058_RS14555 or WP_005848913.1) or (HMPREF1058_RS14550 or WP_005840840.1) or ((HMPREF1058_RS14550 or WP_005840840.1) and (HMPREF1058_RS14555 or WP_005848913.1))

20. ketol-acid reductoisomerase (2,3-dihydroxy-3-methylbutanoate), EC 1.1.1.86
   (R)-2,3-Dihydroxy-3-methylbutanoate + Nicotinamide adenine dinucleotide phosphate <=> (S)-2-Acetolactate + proton + Nicotinamide adenine dinucleotide phosphate - reduced  (cytosol)
   Genes: (HMPREF1058_RS16835 or WP_005847241.1) or (HMPREF1058_RS16835 or WP_005847241.1)

21. (S)-2-Acetolactate isomerase, EC 5.4.99.3, 1.1.1.86
   (S)-2-Acetolactate <=> 2-Oxo-3-hydroxyisovalerate  (cytosol)
   Genes: WP_005847241.1 or HMPREF1058_RS16835

22. ketol-acid reductoisomerase (2,3-dihydroxy-3-methylbutanoate), EC 1.1.1.86
   (R)-2,3-Dihydroxy-3-methylbutanoate + Nicotinamide adenine dinucleotide phosphate <=> 2-Oxo-3-hydroxyisovalerate + proton + Nicotinamide adenine dinucleotide phosphate - reduced  (cytosol)
   Genes: (WP_005847241.1 or HMPREF1058_RS16835) or (HMPREF1058_RS16835 or WP_005847241.1)

23. Leucine oxidation by gut bacteria
   2 Water + 3 L-leucine => Carbon dioxide + 2 Isocaproate + Isovalerate, 3-Methylbutanoate + 3 Ammonium  (cytosol)

24. Methylmalonyl Coenzyme A Decarboxylase, EC 4.1.1.9
   proton + (S)-methylmalonyl-CoA(5-) => Carbon dioxide + Propanoyl-CoA  (cytosol)
   Genes: HMPREF1058_RS16490 or HMPREF1058_RS16505

25. L-Valine carboxy-lyase
   proton + L-valine <=> Carbon dioxide + Isobutylamine  (cytosol)
   Genes: HMPREF1058_RS11790

26. Valine oxidation by gut bacteria
   4 Water + 5 L-valine => Carbon dioxide + proton + 6 Isobutyrate, 2-Methylpropanoate + 5 Ammonium  (cytosol)